De Novo Triacylglycerol Biosynthesis TG(16:0/20:4(8Z,11Z,14Z,17Z)/24:1(15Z)) (SMP0065416, PW066426)

Organism: Mus musculus
Category: Metabolic

Summary:
A triglyceride (TG, triacylglycerol, TAG, or triacylglyceride) is an ester derived from glycerol and three fatty acids. Triglycerides are the main constituents of body fat in humans and other animals, as well as vegetable fat. They are also present in the blood to enable the bidirectional transference of adipose fat and blood glucose from the liver, and are a major component of human skin oils (Wikipedia). De novo biosynthesis of triglycerides is also known as the phosphatidic acid pathway, and it is mainly associated with the liver and adipose tissue. All membrane-localized enzymes are coloured dark green in the image. First, dihydroxyacetone phosphate (or glycerone phosphate) from glycolysis is used by the cytosolic enzyme glycerol-3-phosphate dehydrogenase [NAD(+)] to synthesize sn-glycerol 3-phosphate. Second, the mitochondrial outer membrane enzyme glycerol-3-phosphate acyltransferase esterifies an acyl-group to the sn-1 position of sn-glycerol 3-phosphate to form 1-acyl-sn-glycerol 3-phosphate (lysophosphatidic acid or LPA). The next three steps are localized to the endoplasmic reticulum membrane. The enzyme 1-acyl-sn-glycerol-3-phosphate acyltransferase converts LPA into phosphatidic acid (1,2-diacyl-sn-glycerol 3-phosphate) by esterifying an acyl-group to the sn-2 position of the glycerol backbone. Next, magnesium-dependent phosphatidate phosphatase catalyzes the conversion of phosphatidic acid into diacylglycerol. Last, the enzyme diacylglycerol O-acyltransferase synthesizes triacylglycerol from diacylglycerol and a fatty acyl-CoA.

Reactions:
1. NADH + Dihydroxyacetone phosphate + Hydrogen Ion => NAD + Glycerol 3-phosphate; enzyme: Glycerol-3-phosphate dehydrogenase [NAD(+)], cytoplasmic (Gpd1)
2. Palmityl-CoA + Glycerol 3-phosphate => Coenzyme A + LPA(16:0/0:0); enzyme: Glycerol-3-phosphate acyltransferase 1, mitochondrial (Gpam)
3. Transport: LPA(16:0/0:0) [Mitochondrial Outer Membrane] => LPA(16:0/0:0) [Endoplasmic Reticulum Membrane]
4. LPA(16:0/0:0) + Eicosatetraenoyl-CoA => Coenzyme A + PA(16:0/20:4(8Z,11Z,14Z,17Z)); enzyme: 1-acyl-sn-glycerol-3-phosphate acyltransferase beta (Agpat2)
5. Water + PA(16:0/20:4(8Z,11Z,14Z,17Z)) => DG(16:0/20:4(8Z,11Z,14Z,17Z)/0:0) + Phosphate; enzyme: Phosphatidate phosphatase LPIN1 (Lpin1)
6. Nervonoyl-CoA + DG(16:0/20:4(8Z,11Z,14Z,17Z)/0:0) => Coenzyme A + TG(16:0/20:4(8Z,11Z,14Z,17Z)/24:1(15Z)); enzyme: Diacylglycerol O-acyltransferase 1 (Dgat1)

Linked pathways:
Glycolysis via Dihydroxyacetone phosphate

Proteins:
Diacylglycerol O-acyltransferase 1 (Dgat1, Q9Z2A7); Glycerol-3-phosphate acyltransferase 1, mitochondrial (Gpam, Q61586); Phosphatidate phosphatase LPIN1 (Lpin1, Q91ZP3); 1-acyl-sn-glycerol-3-phosphate acyltransferase beta (Agpat2, Q8K3K7); Glycerol-3-phosphate dehydrogenase [NAD(+)], cytoplasmic (Gpd1, P13707)

Metabolites:
Coenzyme A; DG(16:0/20:4(8Z,11Z,14Z,17Z)/0:0); Dihydroxyacetone phosphate; Eicosatetraenoyl-CoA; Glycerol 3-phosphate; Hydrogen Ion; LPA(16:0/0:0); NAD; NADH; Nervonoyl-CoA; PA(16:0/20:4(8Z,11Z,14Z,17Z)); Palmityl-CoA; Phosphate; TG(16:0/20:4(8Z,11Z,14Z,17Z)/24:1(15Z)); Water